filtered-Reactions.tbl (DriesClose/Validation-PaRMMoSaHN): adenine and adenosine salvage I
Organism: an organism or community that the file does not name
11 reactions and 2 genes.

1. Adenosine:phosphate alpha-D-ribosyltransferase (rxn01138_c0), EC 2.4.2.1
   Phosphate + Adenosine <-> Ribose 1-phosphate + Adenine  (cytosol)
   Genes: BPNJPA_00385
   KEGG R01561; MetaNetX MNXR103343

2. Deoxyadenosine:orthophosphate ribosyltransferase (rxn01859_c0), EC 2.4.2.1
   Phosphate + Deoxyadenosine <-> Adenine + deoxyribose-1-phosphate  (cytosol)
   Genes: BPNJPA_00385
   KEGG R02557; MetaNetX MNXR103344

3. Deoxyguanosine:orthophosphate ribosyltransferase (rxn01446_c0), EC 2.4.2.2, 2.4.2.4
   Phosphate + Deoxyguanosine <-> Guanine + deoxyribose-1-phosphate  (cytosol)
   Genes: BPNJPA_00385 or BPNJPA_00405
   KEGG R01969; MetaNetX MNXR103346

4. guanosine:phosphate alpha-D-ribosyltransferase (rxn01548_c0), EC 2.4.2.1
   Phosphate + Guanosine <-> Ribose 1-phosphate + Guanine  (cytosol)
   Genes: BPNJPA_00385
   KEGG R02147; MetaNetX MNXR103345

5. inosine:phosphate alpha-D-ribosyltransferase (rxn01358_c0), EC 2.4.2.1
   Phosphate + Inosine <-> Ribose 1-phosphate + HYXN  (cytosol)
   Genes: BPNJPA_00385
   KEGG R01863; MetaNetX MNXR103347

6. Deoxyinosine:orthophosphate ribosyltransferase (rxn01985_c0), EC 2.4.2.2, 2.4.2.4
   Phosphate + Deoxyinosine <-> HYXN + deoxyribose-1-phosphate  (cytosol)
   Genes: BPNJPA_00385 or BPNJPA_00405
   KEGG R02748; MetaNetX MNXR103348

7. deoxyuridine:orthophosphate 2-deoxy-D-ribosyltransferase (rxn01799_c0), EC 2.4.2.2, 2.4.2.4
   Phosphate + Deoxyuridine <-> Uracil + deoxyribose-1-phosphate  (cytosol)
   Genes: BPNJPA_00385 or BPNJPA_00405
   KEGG R02484; MetaNetX MNXR97818

8. purine-nucleoside:phosphate ribosyltransferase (rxn01684_c0), EC 2.4.2.1
   Phosphate + Nebularine <-> Ribose 1-phosphate + Purine  (cytosol)
   Genes: BPNJPA_00385
   KEGG R08368; MetaNetX MNXR103350

9. N-Ribosylnicotinamide:orthophosphate ribosyltransferase (rxn01646_c0), EC 2.4.2.1
   Phosphate + N-Ribosylnicotinamide -> H+ + Ribose 1-phosphate + Nicotinamide  (cytosol)
   Genes: BPNJPA_00385
   KEGG R02294; MetaNetX MNXR103048

10. Nicotinate D-ribonucleoside:orthophosphate ribosyltransferase (rxn01647_c0), EC 2.4.2.1
   Phosphate + Nicotinate D-ribonucleoside -> H+ + Ribose 1-phosphate + Niacin  (cytosol)
   Genes: BPNJPA_00385
   KEGG R02295; MetaNetX MNXR102011

11. Xanthosine:orthophosphate ribosyltransferase (rxn01649_c0), EC 2.4.2.1
   Phosphate + Xanthosine -> Ribose 1-phosphate + XAN  (cytosol)
   Genes: BPNJPA_00385
   KEGG R02297; MetaNetX MNXR103349

Genes: BPNJPA_00385, BPNJPA_00405